One subsystem of gapfilled_cpd00034_c0 (C-CoMP-STC/GEM-mit1002), a genome-scale metabolic model of an organism or community that the file does not name: 15 reactions and 6 genes.
The model file names no subsystems; reactions are grouped by the subsystem or pathway that their identifiers have in BiGG, VMH, KEGG or MetaCyc, so a group may be only a fragment of its pathway.

reaction | equation | compartment | EC | gene rule | PMID
ATP:D-tagatose-6-phosphate 1-phosphotransferase | ATP + D-Tagatose 6-phosphate → ADP + H+ + D-Tagatose 1,6-biphosphate | cytosol | 2.7.1.11, 2.7.1.144, 2.7.1.56 | 1912 | -
UDPglucose 4-epimerase | UDP-glucose ⇌ UDP-galactose | cytosol | 5.1.3.2 | 946 | -
UDPglucose:alpha-D-galactose-1-phosphate uridylyltransferase | UDP-glucose + D-Galactose 1-phosphate ⇌ UDP-galactose + Glucose-1-phosphate | cytosol | 2.7.7.12 | 181 | -
N-Acetyl-D-galactosamine 6-phosphate amidohydrolase | H2O + N-Acetyl-D-galactosamine 6-phosphate ⇌ Acetate + D-Galactosamine 6-phosphate | cytosol | 3.5.1.25 | 887 | -
a-galactosidase (stachyose) | H2O + Stachyose → Galactose + Melitose | cytosol | 3.2.1.22 | 187 | -
melibiose galactohydrolase | H2O + Melibiose ⇌ D-Glucose + Galactose | cytosol | 3.2.1.22 | 187 | -
ATP:D-galactose 1-phosphotransferase | ATP + Galactose → ADP + H+ + D-Galactose 1-phosphate | cytosol | 2.7.1.6 | 182 | -
UTP:alpha-D-galactose-1-phosphate uridylyltransferase | UTP + D-Galactose 1-phosphate → PPi + UDP-galactose | cytosol | 2.7.7.10 | 181 | -
ATP:D-galactose 1-phosphotransferase | ATP + alpha-D-Galactose ⇌ ADP + H+ + D-Galactose 1-phosphate | cytosol | 2.7.1.6 | - | -
galactitol:NAD+ 1-oxidoreductase | NADH + H+ + Galactose ⇌ NAD + Dulcose | cytosol | 1.1.1.21 | - | -
D-Galactose:NAD+ 1-oxidoreductase | NAD + Galactose ⇌ NADH + H+ + D-Galactono-1,4-lactone | cytosol | 1.1.1.48 | - | -
Raffinose galactohydrolase | H2O + Melitose → Sucrose + Galactose | cytosol | 3.2.1.22 | 187 | -
rxn03838 | H2O + Manninotriose → Galactose + Melibiose | cytosol | 3.2.1.22 | 187 | -
Lactose 6-phosphate 6-phosphogalactohydrolase | H2O + Lactose-6-phosphate ⇌ beta-D-Glucose + 6-Phospho-D-galactose | cytosol | 3.2.1.85 | - | -
ATP:2-dehydro-3-deoxy-galactonokinase | ATP + 2-Dehydro-3-deoxy-D-galactonate ⇌ ADP + H+ + 2-Dehydro-3-deoxy-D-galactonate 6-phosphate | cytosol | 2.7.1.178, 2.7.1.58 | - | -

Subsystem: Galactose metabolism